Cardiolipin Biosynthesis CL(10:0/i-20:0/i-20:0/22:0) (SMP0605888)

Organism: Rattus norvegicus
Category: Metabolite Pathway / Metabolic
Propagated by homology from SMP0182328

Summary:
Cardiolipin (CL) is an important component of the inner mitochondrial membrane where it constitutes about 20% of the total lipid composition. It is essential for the optimal function of numerous enzymes that are involved in mitochondrial energy metabolism (Wikipedia). Cardiolipin biosynthesis occurs mainly in the mitochondria, but there also exists an alternative synthesis route for CDP-diacylglycerol that takes place in the endoplasmic reticulum. This second route may supplement this pathway. All membrane-localized enzymes are coloured dark green in the image. First, dihydroxyacetone phosphate (or glycerone phosphate) from glycolysis is used by the cytosolic enzyme glycerol-3-phosphate dehydrogenase [NAD(+)] to synthesize sn-glycerol 3-phosphate. Second, the mitochondrial outer membrane enzyme glycerol-3-phosphate acyltransferase esterifies an acyl-group to the sn-1 position of sn-glycerol 3-phosphate to form 1-acyl-sn-glycerol 3-phosphate (lysophosphatidic acid or LPA). Third, the enzyme 1-acyl-sn-glycerol-3-phosphate acyltransferase converts LPA into phosphatidic acid (PA or 1,2-diacyl-sn-glycerol 3-phosphate) by esterifying an acyl-group to the sn-2 position of the glycerol backbone. PA is then transferred to the inner mitochondrial membrane to continue cardiolipin synthesis. Fourth, magnesium-dependent phosphatidate cytidylyltransferase catalyzes the conversion of PA into CDP-diacylglycerol. Fifth, CDP-diacylglycerol--glycerol-3-phosphate 3-phosphatidyltransferase synthesizes phosphatidylglycerophosphate (PGP). Sixth, phosphatidylglycerophosphatase and protein-tyrosine phosphatase dephosphorylates PGP to form phosphatidylglycerol (PG). Last, cardiolipin synthase catalyzes the synthesis of cardiolipin by transferring a phosphatidyl group from a second CDP-diacylglycerol to PG. It requires a divalent metal cation cofactor.

References:
PMID 15057822, PMID 22673903, PMID 15489334, PMID 15632090